GCA_003479805.1 (dienerlab/2026_strain_course): L-leucine degradation V (oxidative Stickland reaction)
Organism: an organism or community that the file does not name
3 reactions and 1 gene.

- 2-Oxoglutarate + L-Leucine <-> L-Glutamate + 4MOP in the cytosol. L-Leucine:2-oxoglutarate aminotransferase (EC 2.6.1.42), encoded by QUHV01000001_1_34.
- 2-Oxoglutarate + L-Valine <-> L-Glutamate + 3-Methyl-2-oxobutanoate in the cytosol. L-Valine:2-oxoglutarate aminotransferase (EC 2.6.1.42), encoded by QUHV01000001_1_34.
- 2-Oxoglutarate + L-Isoleucine <-> L-Glutamate + 3MOP in the cytosol. L-Isoleucine:2-oxoglutarate aminotransferase (EC 2.6.1.42), encoded by QUHV01000001_1_34.